iGC535 (cristalzucsd/Nitrosomonaseuropaea): Glycerophospholipid metabolism
Organism: an organism or community that the file does not name
81 reactions and 11 genes.
The model file names no subsystems; reactions are grouped by the subsystem or pathway that their identifiers have in BiGG, VMH, KEGG or MetaCyc, so a group may be only a fragment of its pathway.

1. Glycerol-3-phosphate acyltransferase (C12:0), EC 2.3.1.15
   Dodecanoyl-ACP (n-C12:0ACP) + Glycerol 3-phosphate -> 1-dodecanoyl-sn-glycerol 3-phosphate + Acyl carrier protein  (cytosol)
   Genes: ALW85_RS08585

2. Glycerol-3-phosphate acyltransferase (C14:0), EC 2.3.1.15
   Glycerol 3-phosphate + Myristoyl-ACP (n-C14:0ACP) -> 1-tetradecanoyl-sn-glycerol 3-phosphate + Acyl carrier protein  (cytosol)
   Genes: ALW85_RS08585

3. 1-tetradecanoyl-sn-glycerol 3-phosphate O-acyltransferase (n-C14:0), EC 2.3.1.51
   1-tetradecanoyl-sn-glycerol 3-phosphate + Myristoyl-ACP (n-C14:0ACP) -> Acyl carrier protein + 1,2-ditetradecanoyl-sn-glycerol 3-phosphate  (cytosol)
   Genes: ALW85_RS03215 or ALW85_RS06145

4. CDP-diacylglycerol synthetase (n-C14:0), EC 2.7.7.41
   CTP + H+ + 1,2-ditetradecanoyl-sn-glycerol 3-phosphate -> CDP-1,2-ditetradecanoylglycerol + Diphosphate  (cytosol)
   Genes: ALW85_RS08915

5. Phosphatidylglycerol synthase (n-C14:0)
   CDP-1,2-ditetradecanoylglycerol + Glycerol 3-phosphate -> CMP + H+ + Phosphatidylglycerophosphate (ditetradecanoyl, n-C14:0)  (cytosol)
   Genes: ALW85_RS11100

6. Phosphatidylglycerol phosphate phosphatase (n-C14:0)
   H2O + Phosphatidylglycerophosphate (ditetradecanoyl, n-C14:0) -> Phosphatidylglycerol (ditetradecanoyl, n-C14:0) + Phosphate  (cytosol)
   Genes: ALW85_RS13350

7. Cardiolipin synthase (n-C14:0)
   2 Phosphatidylglycerol (ditetradecanoyl, n-C14:0) <-> Cardiolipin (tetratetradecanoyl, n-C14:0) + Glycerol  (cytosol)
   Genes: ALW85_RS00390

8. Cardiolipin synthase (n-C12:0)
   2 Phosphatidylglycerol (didodecanoyl, n-C12:0) <-> Cardiolipin (tetradodecanoyl, n-C12:0) + Glycerol  (cytosol)
   Genes: ALW85_RS00390

9. Cardiolipin synthase (n-C16:0)
   2 Phosphatidylglycerol (dihexadecanoyl, n-C16:0) <-> Cardiolipin (tetrahexadecanoyl, n-C16:0) + Glycerol  (cytosol)
   Genes: ALW85_RS00390

10. Cardiolipin synthase (n-C16:1)
   2 Phosphatidylglycerol (dihexadec-9-enoyl, n-C16:1) <-> Cardiolipin (tetrahexadec-9-enoyl, n-C16:1) + Glycerol  (cytosol)
   Genes: ALW85_RS00390

11. Cardiolipin synthase (n-C18:0)
   2 Phosphatidylglycerol (dioctadecanoyl, n-C18:0) <-> Cardiolipin (tetraoctadecanoyl, n-C18:0) + Glycerol  (cytosol)
   Genes: ALW85_RS00390

12. Cardiolipin synthase (n-C18:1)
   2 Phosphatidylglycerol (dioctadec-11-enoyl, n-C18:1) <-> Cardiolipin (tetraoctadec-11-enoyl, n-C18:1) + Glycerol  (cytosol)
   Genes: ALW85_RS00390

13. Phosphatidylserine syntase (n-C14:0)
   CDP-1,2-ditetradecanoylglycerol + L-Serine -> CMP + H+ + Phosphatidylserine (ditetradecanoyl, n-C14:0)  (cytosol)
   Genes: ALW85_RS06880

14. Phosphatidylserine decarboxylase (n-C14:0)
   H+ + Phosphatidylserine (ditetradecanoyl, n-C14:0) -> CO2 + Phosphatidylethanolamine (ditetradecanoyl, n-C14:0)  (cytosol)
   Genes: ALW85_RS06885

15. Glycerol-3-phosphate acyltransferase (C16:0), EC 2.3.1.15
   Glycerol 3-phosphate + Palmitoyl-ACP (n-C16:0ACP) -> 1-hexadecanoyl-sn-glycerol 3-phosphate + Acyl carrier protein  (cytosol)
   Genes: ALW85_RS08585

16. 1-hexadecanoyl-sn-glycerol 3-phosphate O-acyltransferase (n-C16:0), EC 2.3.1.51
   1-hexadecanoyl-sn-glycerol 3-phosphate + Palmitoyl-ACP (n-C16:0ACP) -> Acyl carrier protein + 1,2-dihexadecanoyl-sn-glycerol 3-phosphate  (cytosol)
   Genes: ALW85_RS03215 or ALW85_RS06145

17. CDP-diacylglycerol synthetase (n-C16:0), EC 2.7.7.41
   CTP + H+ + 1,2-dihexadecanoyl-sn-glycerol 3-phosphate -> CDP-1,2-dihexadecanoylglycerol + Diphosphate  (cytosol)
   Genes: ALW85_RS08915

18. Phosphatidylglycerol synthase (n-C16:0), EC 2.7.8.5
   CDP-1,2-dihexadecanoylglycerol + Glycerol 3-phosphate -> CMP + H+ + Phosphatidylglycerophosphate (dihexadecanoyl, n-C16:0)  (cytosol)
   Genes: ALW85_RS11100

19. Phosphatidylglycerol phosphate phosphatase (n-C16:0), EC 3.1.3.27
   H2O + Phosphatidylglycerophosphate (dihexadecanoyl, n-C16:0) -> Phosphatidylglycerol (dihexadecanoyl, n-C16:0) + Phosphate  (cytosol)
   Genes: ALW85_RS13350

20. Phosphatidylserine syntase (n-C16:0), EC 2.7.8.8
   CDP-1,2-dihexadecanoylglycerol + L-Serine -> CMP + H+ + Phosphatidylserine (dihexadecanoyl, n-C16:0)  (cytosol)
   Genes: ALW85_RS06880

21. Phosphatidylserine decarboxylase (n-C16:0), EC 4.1.1.65
   H+ + Phosphatidylserine (dihexadecanoyl, n-C16:0) -> CO2 + Phosphatidylethanolamine (dihexadecanoyl, n-C16:0)  (cytosol)
   Genes: ALW85_RS06885

22. Glycerol-3-phosphate acyltransferase (C16:1), EC 2.3.1.15
   Glycerol 3-phosphate + Cis-hexadec-9-enoyl-[acyl-carrier protein] (n-C16:1) -> 1-hexadec-9-enoyl-sn-glycerol 3-phosphate + Acyl carrier protein  (cytosol)
   Genes: ALW85_RS08585

23. 1-hexadec-7-enoyl-sn-glycerol 3-phosphate O-acyltransferase (n-C16:1), EC 2.3.1.51
   1-hexadec-9-enoyl-sn-glycerol 3-phosphate + Cis-hexadec-9-enoyl-[acyl-carrier protein] (n-C16:1) -> Acyl carrier protein + 1,2-dihexadec-9-enoyl-sn-glycerol 3-phosphate  (cytosol)
   Genes: ALW85_RS03215 or ALW85_RS06145

24. CDP-diacylglycerol synthetase (n-C16:1), EC 2.7.7.41
   CTP + H+ + 1,2-dihexadec-9-enoyl-sn-glycerol 3-phosphate -> CDP-1,2-dihexadec-9-enoylglycerol + Diphosphate  (cytosol)
   Genes: ALW85_RS08915

25. Phosphatidylglycerol synthase (n-C16:1), EC 2.7.8.5
   CDP-1,2-dihexadec-9-enoylglycerol + Glycerol 3-phosphate -> CMP + H+ + Phosphatidylglycerophosphate (dihexadec-9-enoyl, n-C16:1)  (cytosol)
   Genes: ALW85_RS11100

26. Phosphatidylglycerol phosphate phosphatase (n-C16:1), EC 3.1.3.27
   H2O + Phosphatidylglycerophosphate (dihexadec-9-enoyl, n-C16:1) -> Phosphatidylglycerol (dihexadec-9-enoyl, n-C16:1) + Phosphate  (cytosol)
   Genes: ALW85_RS13350

27. Phosphatidylserine syntase (n-C16:1), EC 2.7.8.8
   CDP-1,2-dihexadec-9-enoylglycerol + L-Serine -> CMP + H+ + Phosphatidylserine (dihexadec-9-enoyl, n-C16:1)  (cytosol)
   Genes: ALW85_RS06880

28. Phosphatidylserine decarboxylase (n-C16:1), EC 4.1.1.65
   H+ + Phosphatidylserine (dihexadec-9-enoyl, n-C16:1) -> CO2 + Phosphatidylethanolamine (dihexadec-9enoyl, n-C16:1)  (cytosol)
   Genes: ALW85_RS06885

29. Glycerol-3-phosphate acyltransferase (C18:0), EC 2.3.1.15
   Glycerol 3-phosphate + Octadecanoyl-ACP (n-C18:0ACP) -> 1-octadecanoyl-sn-glycerol 3-phosphate + Acyl carrier protein  (cytosol)
   Genes: ALW85_RS08585

30. Glycerol-3-phosphate acyltransferase (C18:1), EC 2.3.1.15
   Glycerol 3-phosphate + Cis-octadec-11-enoyl-[acyl-carrier protein] (n-C18:1) -> 1-octadec-11-enoyl-sn-glycerol 3-phosphate + Acyl carrier protein  (cytosol)
   Genes: ALW85_RS08585

31. 1-octadec-7-enoyl-sn-glycerol 3-phosphate O-acyltransferase (n-C18:1), EC 2.3.1.51
   1-octadec-11-enoyl-sn-glycerol 3-phosphate + Cis-octadec-11-enoyl-[acyl-carrier protein] (n-C18:1) -> Acyl carrier protein + 1,2-dioctadec-11-enoyl-sn-glycerol 3-phosphate  (cytosol)
   Genes: ALW85_RS03215 or ALW85_RS06145

32. CDP-diacylglycerol synthetase (n-C18:1), EC 2.7.7.41
   CTP + H+ + 1,2-dioctadec-11-enoyl-sn-glycerol 3-phosphate -> CDP-1,2-dioctadec-11-enoylglycerol + Diphosphate  (cytosol)
   Genes: ALW85_RS08915

33. Phosphatidylglycerol synthase (n-C18:1), EC 2.7.8.5
   CDP-1,2-dioctadec-11-enoylglycerol + Glycerol 3-phosphate -> CMP + H+ + Phosphatidylglycerophosphate (dioctadec-11-enoyl, n-C18:1)  (cytosol)
   Genes: ALW85_RS11100

34. Phosphatidylglycerol phosphate phosphatase (n-C18:1), EC 3.1.3.27
   H2O + Phosphatidylglycerophosphate (dioctadec-11-enoyl, n-C18:1) -> Phosphatidylglycerol (dioctadec-11-enoyl, n-C18:1) + Phosphate  (cytosol)
   Genes: ALW85_RS13350

35. Phosphatidylserine syntase (n-C18:1), EC 2.7.8.8
   CDP-1,2-dioctadec-11-enoylglycerol + L-Serine -> CMP + H+ + Phosphatidylserine (dioctadec-11-enoyl, n-C18:1)  (cytosol)
   Genes: ALW85_RS06880

36. Phosphatidylserine decarboxylase (n-C18:1), EC 4.1.1.65
   H+ + Phosphatidylserine (dioctadec-11-enoyl, n-C18:1) -> CO2 + Phosphatidylethanolamine (dioctadec-11-enoyl, n-C18:1)  (cytosol)
   Genes: ALW85_RS06885

37. 2-acyl-glycerophospho-ethanolamine acyltransferase (n-C12:0)
   2-Acyl-sn-glycero-3-phosphoethanolamine (n-C12:0) + ATP + Dodecanoate (n-C12:0) -> AMP + Phosphatidylethanolamine (didodecanoyl, n-C12:0) + Diphosphate  (cytosol)
   Genes: ALW85_RS12630

38. 2-acyl-glycerophospho-ethanolamine acyltransferase (n-C14:0)
   2-Acyl-sn-glycero-3-phosphoethanolamine (n-C14:0) + ATP + Tetradecanoate (n-C14:0) -> AMP + Phosphatidylethanolamine (ditetradecanoyl, n-C14:0) + Diphosphate  (cytosol)
   Genes: ALW85_RS12630

39. 2-acyl-glycerophospho-ethanolamine acyltransferase (n-C14:1)
   2-Acyl-sn-glycero-3-phosphoethanolamine (n-C14:1) + ATP + Tetradecenoate (n-C14:1) -> AMP + Phosphatidylethanolamine (ditetradec-7-enoyl, n-C14:1) + Diphosphate  (cytosol)
   Genes: ALW85_RS12630

40. 2-acyl-glycerophospho-ethanolamine acyltransferase (n-C16:0), EC 2.3.1.40
   2-Acyl-sn-glycero-3-phosphoethanolamine (n-C16:0) + ATP + Hexadecanoate (n-C16:0) -> AMP + Phosphatidylethanolamine (dihexadecanoyl, n-C16:0) + Diphosphate  (cytosol)
   Genes: ALW85_RS12630

41. 2-acyl-glycerophospho-ethanolamine acyltransferase (n-C16:1)
   2-Acyl-sn-glycero-3-phosphoethanolamine (n-C16:1) + ATP + Hexadecenoate (n-C16:1) -> AMP + Phosphatidylethanolamine (dihexadec-9enoyl, n-C16:1) + Diphosphate  (cytosol)
   Genes: ALW85_RS12630

42. 2-acyl-glycerophospho-ethanolamine acyltransferase (n-C18:0), EC 2.3.1.40
   2-Acyl-sn-glycero-3-phosphoethanolamine (n-C18:0) + ATP + Octadecanoate (n-C18:0) -> AMP + Phosphatidylethanolamine (dioctadecanoyl, n-C18:0) + Diphosphate  (cytosol)
   Genes: ALW85_RS12630

43. 2-acyl-glycerophospho-ethanolamine acyltransferase (n-C18:1)
   2-Acyl-sn-glycero-3-phosphoethanolamine (n-C18:1) + ATP + Octadecenoate (n-C18:1) -> AMP + Phosphatidylethanolamine (dioctadec-11-enoyl, n-C18:1) + Diphosphate  (cytosol)
   Genes: ALW85_RS12630

44. 2-acyl-glycerophospho-glycerol acyltransferase (n-C12:0)
   2-Acyl-sn-glycero-3-phosphoglycerol (n-C12:0) + ATP + Dodecanoate (n-C12:0) -> AMP + Phosphatidylglycerol (didodecanoyl, n-C12:0) + Diphosphate  (cytosol)
   Genes: ALW85_RS12630

45. 2-acyl-glycerophospho-glycerol acyltransferase (n-C14:0)
   2-Acyl-sn-glycero-3-phosphoglycerol (n-C14:0) + ATP + Tetradecanoate (n-C14:0) -> AMP + Phosphatidylglycerol (ditetradecanoyl, n-C14:0) + Diphosphate  (cytosol)
   Genes: ALW85_RS12630

46. 2-acyl-glycerophospho-glycerol acyltransferase (n-C14:1)
   2-Acyl-sn-glycero-3-phosphoglycerol (n-C14:1) + ATP + Tetradecenoate (n-C14:1) -> AMP + Phosphatidylglycerol (ditetradec-7-enoyl, n-C14:1) + Diphosphate  (cytosol)
   Genes: ALW85_RS12630

47. 2-acyl-glycerophospho-glycerol acyltransferase (n-C16:0)
   2-Acyl-sn-glycero-3-phosphoglycerol (n-C16:0) + ATP + Hexadecanoate (n-C16:0) -> AMP + Phosphatidylglycerol (dihexadecanoyl, n-C16:0) + Diphosphate  (cytosol)
   Genes: ALW85_RS12630

48. 2-acyl-glycerophospho-glycerol acyltransferase (n-C16:1)
   2-Acyl-sn-glycero-3-phosphoglycerol (n-C16:1) + ATP + Hexadecenoate (n-C16:1) -> AMP + Phosphatidylglycerol (dihexadec-9-enoyl, n-C16:1) + Diphosphate  (cytosol)
   Genes: ALW85_RS12630

49. 2-acyl-glycerophospho-glycerol acyltransferase (n-C18:0)
   2-Acyl-sn-glycero-3-phosphoglycerol (n-C18:0) + ATP + Octadecanoate (n-C18:0) -> AMP + Phosphatidylglycerol (dioctadecanoyl, n-C18:0) + Diphosphate  (cytosol)
   Genes: ALW85_RS12630

50. 2-acyl-glycerophospho-glycerol acyltransferase (n-C18:1)
   2-Acyl-sn-glycero-3-phosphoglycerol (n-C18:1) + ATP + Octadecenoate (n-C18:1) -> AMP + Phosphatidylglycerol (dioctadec-11-enoyl, n-C18:1) + Diphosphate  (cytosol)
   Genes: ALW85_RS12630

51. Acyl-(acyl carrier protein):phosphate acyltransferase (C12:0)
   Dodecanoyl-ACP (n-C12:0ACP) + H+ + Phosphate -> Acyl carrier protein + Dodecanoly-phosphate (n-C12:0)  (cytosol)
   Genes: ALW85_RS08585

52. Acyl-(acyl carrier protein):phosphate acyltransferase (C14:0)
   H+ + Myristoyl-ACP (n-C14:0ACP) + Phosphate -> Acyl carrier protein + Tetradecanoyl-phosphate (n-C14:0)  (cytosol)
   Genes: ALW85_RS08585

53. Acyl-(acyl carrier protein):phosphate acyltransferase (C14:1)
   H+ + Phosphate + Cis-tetradec-7-enoyl-[acyl-carrier protein] (n-C14:1) -> Acyl carrier protein + Tetradecanoyl-phosphate (n-C14:1)  (cytosol)
   Genes: ALW85_RS08585

54. Acyl-(acyl carrier protein):phosphate acyltransferase (C16:0)
   H+ + Palmitoyl-ACP (n-C16:0ACP) + Phosphate -> Acyl carrier protein + Hexadecanoyl-phosphate (n-C16:0)  (cytosol)
   Genes: ALW85_RS08585

55. Acyl-(acyl carrier protein):phosphate acyltransferase (C16:1)
   H+ + Cis-hexadec-9-enoyl-[acyl-carrier protein] (n-C16:1) + Phosphate -> Acyl carrier protein + Hexadecanoyl-phosphate (n-C16:1)  (cytosol)
   Genes: ALW85_RS08585

56. Acyl-(acyl carrier protein):phosphate acyltransferase (C18:0)
   H+ + Octadecanoyl-ACP (n-C18:0ACP) + Phosphate -> Acyl carrier protein + Octadecanoyl-phosphate (n-C18:0)  (cytosol)
   Genes: ALW85_RS08585

57. Acyl-(acyl carrier protein):phosphate acyltransferase (C18:1)
   H+ + Cis-octadec-11-enoyl-[acyl-carrier protein] (n-C18:1) + Phosphate -> Acyl carrier protein + Octadecanoyl-phosphate (n-C18:1)  (cytosol)
   Genes: ALW85_RS08585

58. Phosphatidylglycerol synthase (n-C12:0), EC 2.7.8.5
   CDP-1,2-didodecanoylglycerol + Glycerol 3-phosphate -> CMP + H+ + Phosphatidylglycerophosphate (didodecanoyl, n-C12:0)  (cytosol)
   Genes: ALW85_RS11100

59. Phosphatidylglycerol synthase (n-C14:1)
   CDP-1,2-ditetradec-7-enoylglycerol + Glycerol 3-phosphate -> CMP + H+ + Phosphatidylglycerophosphate (ditetradec-7-enoyl, n-C14:1)  (cytosol)
   Genes: ALW85_RS11100

60. Phosphatidylglycerol synthase (n-C18:0), EC 2.7.8.5
   CDP-1,2-dioctadecanoylglycerol + Glycerol 3-phosphate -> CMP + H+ + Phosphatidylglycerophosphate (dioctadecanoyl, n-C18:0)  (cytosol)
   Genes: ALW85_RS11100

61. Lysophospholipase L1 (2-acylglycerophosphotidate, n-C12:0) (periplasm), EC 3.1.1.5
   1-dodecanoyl-sn-glycerol 3-phosphate + H2O -> Dodecanoate (n-C12:0) + Glycerol 3-phosphate + H+  (periplasm)
   Genes: ALW85_RS07610

62. Lysophospholipase L1 (2-acylglycerophosphotidate, n-C14:0) (periplasm), EC 3.1.1.5
   1-tetradecanoyl-sn-glycerol 3-phosphate + H2O -> Glycerol 3-phosphate + H+ + Tetradecanoate (n-C14:0)  (periplasm)
   Genes: ALW85_RS07610

63. Lysophospholipase L1 (2-acylglycerophosphotidate, n-C14:1) (periplasm), EC 3.1.1.5
   1-tetradec-7-enoyl-sn-glycerol 3-phosphate + H2O -> Glycerol 3-phosphate + H+ + Tetradecenoate (n-C14:1)  (periplasm)
   Genes: ALW85_RS07610

64. Lysophospholipase L1 (2-acylglycerophosphotidate, n-C16:0) (periplasm), EC 3.1.1.5
   1-hexadecanoyl-sn-glycerol 3-phosphate + H2O -> Glycerol 3-phosphate + H+ + Hexadecanoate (n-C16:0)  (periplasm)
   Genes: ALW85_RS07610

65. Lysophospholipase L1 (2-acylglycerophosphotidate, n-C16:1) (periplasm)
   1-hexadec-9-enoyl-sn-glycerol 3-phosphate + H2O -> Glycerol 3-phosphate + H+ + Hexadecenoate (n-C16:1)  (periplasm)
   Genes: ALW85_RS07610

66. Lysophospholipase L1 (2-acylglycerophosphotidate, n-C18:0) (periplasm), EC 3.1.1.5
   1-octadecanoyl-sn-glycerol 3-phosphate + H2O -> Glycerol 3-phosphate + H+ + Octadecanoate (n-C18:0)  (periplasm)
   Genes: ALW85_RS07610

67. Lysophospholipase L1 (2-acylglycerophosphotidate, n-C18:1) (periplasm)
   1-octadec-11-enoyl-sn-glycerol 3-phosphate + H2O -> Glycerol 3-phosphate + H+ + Octadecenoate (n-C18:1)  (periplasm)
   Genes: ALW85_RS07610

68. Lysophospholipase L1 (2-acylglycerophosphoethanolamine, n-C12:0) (periplasm)
   1-Acyl-sn-glycero-3-phosphoethanolamine (n-C12:0) + H2O -> Dodecanoate (n-C12:0) + Sn-Glycero-3-phosphoethanolamine + H+  (periplasm)
   Genes: ALW85_RS07610

69. Lysophospholipase L1 (2-acylglycerophosphoethanolamine, n-C14:0) (periplasm)
   1-Acyl-sn-glycero-3-phosphoethanolamine (n-C14:0) + H2O -> Sn-Glycero-3-phosphoethanolamine + H+ + Tetradecanoate (n-C14:0)  (periplasm)
   Genes: ALW85_RS07610

70. Lysophospholipase L1 (2-acylglycerophosphoethanolamine, n-C14:1) (periplasm)
   1-Acyl-sn-glycero-3-phosphoethanolamine (n-C14:1) + H2O -> Sn-Glycero-3-phosphoethanolamine + H+ + Tetradecenoate (n-C14:1)  (periplasm)
   Genes: ALW85_RS07610

71. Lysophospholipase L1 (2-acylglycerophosphoethanolamine, n-C16:0) (periplasm)
   1-Acyl-sn-glycero-3-phosphoethanolamine (n-C16:0) + H2O -> Sn-Glycero-3-phosphoethanolamine + H+ + Hexadecanoate (n-C16:0)  (periplasm)
   Genes: ALW85_RS07610

72. Lysophospholipase L1 (2-acylglycerophosphoethanolamine, n-C16:1) (periplasm)
   1-Acyl-sn-glycero-3-phosphoethanolamine (n-C16:1) + H2O -> Sn-Glycero-3-phosphoethanolamine + H+ + Hexadecenoate (n-C16:1)  (periplasm)
   Genes: ALW85_RS07610

73. Lysophospholipase L1 (2-acylglycerophosphoethanolamine, n-C18:0) (periplasm)
   1-Acyl-sn-glycero-3-phosphoethanolamine (n-C18:0) + H2O -> Sn-Glycero-3-phosphoethanolamine + H+ + Octadecanoate (n-C18:0)  (periplasm)
   Genes: ALW85_RS07610

74. Lysophospholipase L1 (2-acylglycerophosphoethanolamine, n-C18:1) (periplasm)
   1-Acyl-sn-glycero-3-phosphoethanolamine (n-C18:1) + H2O -> Sn-Glycero-3-phosphoethanolamine + H+ + Octadecenoate (n-C18:1)  (periplasm)
   Genes: ALW85_RS07610

75. Lysophospholipase L1 (2-acylglycerophosphoglycerol, n-C12:0) (periplasm)
   1-Acyl-sn-glycero-3-phosphoglycerol (n-C12:0) + H2O -> Dodecanoate (n-C12:0) + Glycerophosphoglycerol + H+  (periplasm)
   Genes: ALW85_RS07610

76. Lysophospholipase L1 (2-acylglycerophosphoglycerol, n-C14:0) (periplasm)
   1-Acyl-sn-glycero-3-phosphoglycerol (n-C14:0) + H2O -> Glycerophosphoglycerol + H+ + Tetradecanoate (n-C14:0)  (periplasm)
   Genes: ALW85_RS07610

77. Lysophospholipase L1 (2-acylglycerophosphoglycerol, n-C14:1) (periplasm)
   1-Acyl-sn-glycero-3-phosphoglycerol (n-C14:1) + H2O -> Glycerophosphoglycerol + H+ + Tetradecenoate (n-C14:1)  (periplasm)
   Genes: ALW85_RS07610

78. Lysophospholipase L1 (2-acylglycerophosphoglycerol, n-C16:0) (periplasm)
   1-Acyl-sn-glycero-3-phosphoglycerol (n-C16:0) + H2O -> Glycerophosphoglycerol + H+ + Hexadecanoate (n-C16:0)  (periplasm)
   Genes: ALW85_RS07610

79. Lysophospholipase L1 (2-acylglycerophosphoglycerol, n-C16:1) (periplasm)
   1-Acyl-sn-glycero-3-phosphoglycerol (n-C16:1) + H2O -> Glycerophosphoglycerol + H+ + Hexadecenoate (n-C16:1)  (periplasm)
   Genes: ALW85_RS07610

80. Lysophospholipase L1 (2-acylglycerophosphoglycerol, n-C18:0) (periplasm)
   1-Acyl-sn-glycero-3-phosphoglycerol (n-C18:0) + H2O -> Glycerophosphoglycerol + H+ + Octadecanoate (n-C18:0)  (periplasm)
   Genes: ALW85_RS07610

81. Lysophospholipase L1 (2-acylglycerophosphoglycerol, n-C18:1) (periplasm)
   1-Acyl-sn-glycero-3-phosphoglycerol (n-C18:1) + H2O -> Glycerophosphoglycerol + H+ + Octadecenoate (n-C18:1)  (periplasm)
   Genes: ALW85_RS07610